One subsystem of IJN1463EXP_duplicated (brsynth/damn_library), a genome-scale metabolic model of Pseudomonas putida KT2440: 13 reactions and 12 genes.
The model file names no subsystems; reactions are grouped by the subsystem or pathway that their identifiers have in BiGG, VMH, KEGG or MetaCyc, so a group may be only a fragment of its pathway.

- Arsenite [cytosol] + H+ [periplasm] → Arsenite [periplasm] + H+ [cytosol]. Arsenite transporter via proton antiport  periplasm, encoded by arsB-I or arsB-II.
- Cadmium [cytosol] + H+ [periplasm] → Cadmium [extracellular space] + H+ [cytosol]. Cadmium  Cd2  transport out via proton antiport  cytosolexternal, encoded by czcA-I and czcB-I and czcC-I.
- Cadmium [periplasm] + H+ [periplasm] → Cadmium [extracellular space] + H+ [cytosol]. Cadmium  Cd2  transport out via proton antiport  periplasmexternal, encoded by czcA-I and czcB-I and czcC-I.
- Chromate + 2 H+ + 2 NADH + 2 O2 → Chromite + 2 Hydrogen peroxide + 2 NAD+ + Superoxide anion in the cytosol. Chromate reductase, encoded by chrR.
- Chromite [cytosol] + H+ [periplasm] → Chromite [periplasm] + H+ [cytosol]. Chromite transport out via proton antiport  cytoplasm to periplasm, encoded by PP_2556.
- Chromate + 2 H+ + 2 NADPH + 2 O2 → Chromite + 2 Hydrogen peroxide + 2 NADP+ + Superoxide anion in the cytosol. Chromate reductase, encoded by chrR.
- Copper [cytosol] + H+ [periplasm] + Potassium [periplasm] → Copper [periplasm] + H+ [cytosol] + Potassium [cytosol]. Copper  Cu2  transport out via proton antiport  periplasm, encoded by PP_0026.
- ATP [cytosol] + H2O [cytosol] + Pb2 [cytosol] → ADP [cytosol] + H+ [cytosol] + Pb2 [periplasm] + Phosphate [cytosol]. Lead  Pb2  ABC transporter  efflux  periplasm, encoded by cadA-III.
- H+ [periplasm] + Pb2 [periplasm] → H+ [cytosol] + Pb2 [extracellular space]. Lead  Pb2  transport out via proton antiport  periplasmexternal, encoded by czcA-I and czcB-I and czcC-I.
- H+ [periplasm] + Pb2 [cytosol] → H+ [cytosol] + Pb2 [extracellular space]. Lead  Pb2  transport out via proton antiport  cytosolexternal, encoded by czcA-I and czcB-I and czcC-I.
- H+ [periplasm] + Antimonite [cytosol] → H+ [cytosol] + Antimonite [periplasm]. Antimonite transporter via proton antiport  periplasm, encoded by arsB-II or arsB-I.
- H+ [periplasm] + Zinc [cytosol] → H+ [cytosol] + Zinc [extracellular space]. Zinc  Zn2  transport out via proton antiport  cytosolexternal, encoded by (czcA-I and czcB-I and czcC-I) or (czcA-II and czcB-II and czcC-II).
- H+ [periplasm] + Zinc [periplasm] → H+ [cytosol] + Zinc [extracellular space]. Zinc  Zn2  transport out via proton antiport  periplasmexternal, encoded by (czcA-I and czcB-I and czcC-I) or (czcA-II and czcB-II and czcC-II).

Genes: arsB-I, arsB-II, czcA-I, czcB-I, czcC-I, PP_2556, chrR, PP_0026, cadA-III, czcA-II, czcB-II, czcC-II

Subsystem: Heavy Metal Tolerance